GCA_009680455.1 (dienerlab/2026_strain_course): mandelate degradation I
Organism: an organism or community that the file does not name
11 reactions and 1 gene.

1. 4-hydroxybenzaldehyde:NAD+ oxidoreductase, EC 1.2.1.28
   H2O + NAD + p-Hydroxybenzaldehyde ⇌ 2 H+ + NADH + 4-Hydroxybenzoate  (cytosol)
   Genes: WKRD01000014_1_20

2. 4-Hydroxybenzaldehyde:NADP+ oxidoreductase, EC 1.2.1.96
   H2O + NADP + p-Hydroxybenzaldehyde ⇌ 2 H+ + NADPH + 4-Hydroxybenzoate  (cytosol)
   Genes: WKRD01000014_1_20

3. Benzaldehyde:NAD+ oxidoreductase, EC 1.2.1.28
   H2O + NAD + Benzaldehyde ⇌ 2 H+ + NADH + Benzoate  (cytosol)
   Genes: WKRD01000014_1_20

4. benzaldehyde:NADP+ oxidoreductase, EC 1.2.1.7
   H2O + NADP + Benzaldehyde ⇌ 2 H+ + NADPH + Benzoate  (cytosol)
   Genes: WKRD01000014_1_20

5. p-Methylbenzaldehyde:NADP+ oxidoreductase, EC 1.2.1.7
   H2O + NADP + p-Tolualdehyde ⇌ 2 H+ + NADPH + Toluate  (cytosol)
   Genes: WKRD01000014_1_20

6. Benzaldehyde dehydrogenase, EC 1.2.1.7
   H2O + NAD + p-Tolualdehyde ⇌ 2 H+ + NADH + Toluate  (cytosol)
   Genes: WKRD01000014_1_20

7. rxn03934, EC 1.2.1.7
   H2O + NADP + o-Tolualdehyde ⇌ 2 H+ + NADPH + o-Toluate  (cytosol)
   Genes: WKRD01000014_1_20

8. rxn03935, EC 1.2.1.7
   H2O + NADP + m-Tolualdehyde ⇌ 2 H+ + NADPH + m-toluate  (cytosol)
   Genes: WKRD01000014_1_20

9. Benzaldehyde dehydrogenase, EC 1.2.1.7
   H2O + NAD + m-Tolualdehyde ⇌ 2 H+ + NADH + m-toluate  (cytosol)
   Genes: WKRD01000014_1_20

10. 3-hydroxybenzaldehyde:NADP+ oxidoreductase, EC 1.2.1.7
   H2O + NADP + 3-Hydroxybenzaldehyde ⇌ 2 H+ + NADPH + 3-Hydroxybenzoate  (cytosol)
   Genes: WKRD01000014_1_20

11. 3-hydroxybenzaldehyde:NAD+ oxidoreductase, EC 1.2.1.28
   H2O + NAD + 3-Hydroxybenzaldehyde ⇌ 2 H+ + NADH + 3-Hydroxybenzoate  (cytosol)
   Genes: WKRD01000014_1_20